One subsystem of Path2Models BMID000000141009, a genome-scale metabolic model of Thermovirga lienii (strain ATCC BAA-1197 / DSM 17291 / Cas60314): 27 reactions and 55 genes.
The model assigns no subsystems; reactions are grouped by the KEGG pathway of their KEGG reaction, so a group may be only a fragment of its pathway. Arrows are two-way because the pipeline did not curate directions.

- H(+) + phosphate + L-selenocysteinyl-tRNA(Sec) <=> selenophosphate + L-seryl-tRNA(Sec) in the intracellular. selenophosphate:L-seryl-tRNASec selenium transferase (EC 2.9.1.1), encoded by Tlie_1139 or MetaCyc_GH7T_1186_MONOMER. KEGG R08219.
- H(+) + ATP + L-serine + tRNA(Sec) <=> diphosphate(3-) + AMP + L-seryl-tRNA(Sec) in the intracellular. L-serine:tRNASec ligase (AMP-forming) (EC 6.1.1.11), encoded by Tlie_0903 or MetaCyc_GH7T_931_MONOMER. KEGG R08218.
- ATP + L-glutamate + tRNA(Glu) <=> diphosphate(3-) + AMP + L-glutamyl-tRNA(Glu) in the intracellular. L-glutamate:tRNA(Glu) ligase (AMP-forming) (EC 6.1.1.17, 6.1.1.24), encoded by Tlie_1198 or MetaCyc_GH7T_1250_MONOMER. KEGG R05578.
- H2O + ATP + L-glutamine zwitterion + L-glutamyl-tRNA(Glu) <=> 2 H(+) + ADP + L-glutamate + Gln-tRNA(Gln) + phosphate in the intracellular. Glu-tRNA(Gln):L-glutamine amido-ligase(ADP-forming) (EC 6.3.5.7), encoded by Tlie_1251 or Tlie_1252 or Tlie_1253 or MetaCyc_GH7T_1304_MONOMER or MetaCyc_GH7T_1305_MONOMER or MetaCyc_GH7T_1306_MONOMER. KEGG R03905.
- H(+) + diphosphate(3-) + AMP + Gln-tRNA(Gln) <=> ATP + L-glutamine zwitterion + tRNA(Gln) in the intracellular. L-Glutamine:tRNA(Gln) ligase (AMP-forming) (EC 6.1.1.18), encoded by Tlie_1451 or MetaCyc_GH7T_1509_MONOMER. KEGG R03652.
- H2O + ATP + L-glutamine zwitterion + L-aspartyl-tRNA(Asn) <=> 2 H(+) + ADP + L-glutamate + Asn-tRNA(Asn) + phosphate in the intracellular. Asp-tRNA(Asn):L-glutamine amido-ligase (ADP-forming) (EC 6.3.5.6), encoded by Tlie_1251 or Tlie_1252 or Tlie_1253 or MetaCyc_GH7T_1304_MONOMER or MetaCyc_GH7T_1305_MONOMER or MetaCyc_GH7T_1306_MONOMER. KEGG R04212.
- H(+) + diphosphate(3-) + AMP + Asn-tRNA(Asn) <=> L-asparagine zwitterion + ATP + tRNA(Asn) in the intracellular. L-Asparagine:tRNA(Asn) ligase (AMP-forming) (EC 6.1.1.22), no gene assigned. KEGG R03648.
- ATP + L-aspartate(1-) + tRNA(Asn) <=> diphosphate(3-) + AMP + L-aspartyl-tRNA(Asn) in the intracellular. L-Aspartate:tRNAAsp ligase (AMP-forming) (EC 6.1.1.-, 6.1.1.23), encoded by MetaCyc_GH7T_1308_MONOMER. KEGG R03647.
- ATP + L-aspartate(1-) + tRNA(Asp) <=> diphosphate(3-) + AMP + L-aspartyl-tRNA(Asn) in the intracellular. L-Aspartate:tRNA(Asp) ligase (AMP-forming) (EC 6.1.1.12, 6.1.1.23), encoded by Tlie_1443 or MetaCyc_GH7T_1501_MONOMER. KEGG R05577.
- H(+) + diphosphate(3-) + AMP + L-isoleucyl-tRNA(Ile) <=> L-isoleucine zwitterion + ATP + tRNA(Ile) in the intracellular. L-Isoleucine:tRNA(Ile) ligase (AMP-forming) (EC 6.1.1.5), encoded by Tlie_0933 or MetaCyc_GH7T_962_MONOMER. KEGG R03656.
- H(+) + diphosphate(3-) + AMP + L-histidyl-tRNA(His) <=> L-histidine zwitterion + ATP + tRNA(His) in the intracellular. L-Histidine:tRNA(His) ligase (AMP-forming) (EC 6.1.1.21), encoded by Tlie_1444 or MetaCyc_GH7T_858_MONOMER or MetaCyc_GH7T_1502_MONOMER. KEGG R03655.
- H(+) + diphosphate(3-) + AMP + L-phenylalanyl-tRNA(Phe) <=> ATP + tRNA(Phe) + L-phenylalanine in the intracellular. L-Phenylalanine:tRNA(Ala) ligase (AMP-forming) (EC 6.1.1.20), encoded by Tlie_0733 or Tlie_0734 or MetaCyc_GH7T_751_MONOMER or MetaCyc_GH7T_752_MONOMER. KEGG R03660.
- 2 H(+) + diphosphate(3-) + AMP + Arg-tRNA(Arg) <=> ATP + L-argininium(1+) + tRNA(Arg) in the intracellular. L-Arginine:tRNA(Arg) ligase (AMP-forming) (EC 6.1.1.19), encoded by Tlie_1327 or MetaCyc_GH7T_1380_MONOMER. KEGG R03646.
- H(+) + ATP + L-cysteine zwitterion + tRNA(Cys) <=> diphosphate(3-) + AMP + L-cysteinyl-tRNA(Cys) in the intracellular. L-Cysteine:tRNA(Cys) ligase (AMP-forming) (EC 6.1.1.16), encoded by Tlie_0897 or MetaCyc_GH7T_925_MONOMER. KEGG R03650.
- H(+) + diphosphate(3-) + AMP + glycyl-tRNA(Gly) <=> glycine + ATP + tRNA(Gly) in the intracellular. glycine:tRNA(Gly) ligase (AMP-forming) (EC 6.1.1.14), encoded by Tlie_0782 or Tlie_0783 or MetaCyc_GH7T_802_MONOMER or MetaCyc_GH7T_803_MONOMER. KEGG R03654.
- H(+) + diphosphate(3-) + AMP + L-seryl-tRNA(Ser) <=> ATP + L-serine + tRNA(Ser) in the intracellular. L-Serine:tRNA(Ser) ligase (AMP-forming) (EC 6.1.1.11), encoded by Tlie_0903 or MetaCyc_GH7T_931_MONOMER. KEGG R03662.
- H(+) + diphosphate(3-) + AMP + Met-tRNA(Met) <=> ATP + L-methionine zwitterion + tRNA(Met) in the intracellular. L-Methionine:tRNAMet ligase (AMP-forming) (EC 6.1.1.10), encoded by Tlie_0634 or MetaCyc_GH7T_651_MONOMER. KEGG R03659.
- H(+) + diphosphate(3-) + AMP + L-valyl-tRNA(Val) <=> L-valine zwitterion + ATP + tRNA(Val) in the intracellular. L-Valine:tRNAVal ligase (AMP-forming) (EC 6.1.1.9), encoded by Tlie_1064 or MetaCyc_GH7T_1099_MONOMER. KEGG R03665.
- H(+) + diphosphate(3-) + AMP + Ala-tRNA(Ala) <=> ATP + L-alanine zwitterion + tRNA(Ala) in the intracellular. L-Alanine:tRNA(Ala) ligase (AMP-forming) (EC 6.1.1.7), encoded by Tlie_0872 or MetaCyc_GH7T_900_MONOMER or MetaCyc_GH7T_1213_MONOMER. KEGG R03038.
- H(+) + ATP + L-lysinium(1+) + MNXM95609 <=> diphosphate(3-) + AMP + L-lysyl-tRNA(Lys) in the intracellular. L-Lysine:tRNALys ligase (AMP-forming) (EC 6.1.1.6), encoded by Tlie_1255 or MetaCyc_GH7T_1308_MONOMER. KEGG R03658.
- H(+) + diphosphate(3-) + AMP + Leu-tRNA(Leu) <=> L-leucine zwitterion + ATP + tRNA(Leu) in the intracellular. L-Leucine:tRNA(Leu) ligase (AMP-forming) (EC 6.1.1.4), encoded by Tlie_0702 or MetaCyc_GH7T_720_MONOMER. KEGG R03657.
- H(+) + diphosphate(3-) + AMP + L-threonyl-tRNA(Thr) <=> L-threonine zwitterion + ATP + tRNA(Thr) in the intracellular. L-Threonine:tRNA(Thr) ligase (AMP-forming) (EC 6.1.1.3), encoded by Tlie_0727. KEGG R03663.
- H(+) + diphosphate(3-) + AMP + L-tryptophyl-tRNA(Trp) <=> ATP + tRNA(Trp) + L-tryptophan zwitterion in the intracellular. L-Tryptophan -tRNA(Trp) ligase (AMP-forming) (EC 6.1.1.2), encoded by Tlie_1132 or MetaCyc_GH7T_1178_MONOMER. KEGG R03664.
- H(+) + diphosphate(3-) + AMP + L-tyrosyl-tRNA(Tyr) <=> ATP + L-tyrosine zwitterion + tRNA(Tyr) in the intracellular. L-Tyrosine:tRNA(Tyr) ligase (AMP-forming) (EC 6.1.1.1), encoded by Tlie_0809 or MetaCyc_GH7T_832_MONOMER. KEGG R02918.
- H(+) + diphosphate(3-) + AMP + L-prolyl-tRNA(Pro) <=> L-proline + ATP + tRNA(Pro) in the intracellular. L-proline:tRNA(Pro) ligase (AMP-forming) (EC 6.1.1.15), encoded by Tlie_0417 or Tlie_1603 or MetaCyc_GH7T_417_MONOMER or MetaCyc_GH7T_1492_MONOMER or MetaCyc_GH7T_1662_MONOMER. KEGG R03661.
- H(+) + ATP + tRNA(Gln) + L-glutamate <=> diphosphate(3-) + AMP + L-glutamyl-tRNA(Glu) in the intracellular. L-Glutamate:tRNA(Gln) ligase (AMP-forming) (EC 6.1.1.24), encoded by MetaCyc_GH7T_1250_MONOMER. KEGG R03651.
- (6S)-5,6,7,8-tetrahydrofolate + N-formylmethionyl-tRNA(fMet) <=> 10-formyltetrahydrofolate(2-) + Met-tRNA(Met) in the intracellular. 10-Formyltetrahydrofolate:L-methionyl-tRNA N-formyltransferase (EC 2.1.2.9), encoded by Tlie_0880. KEGG R03940.

Subsystem: Aminoacyl-tRNA biosynthesis